Cardiolipin Biosynthesis CL(8:0/10:0/a-13:0/18:0) (SMP0226499)

Organism: Homo sapiens
Category: Metabolite Pathway / Metabolic

Description:
Cardiolipin (CL) is an important component of the inner mitochondrial membrane where it constitutes about 20% of the total lipid composition. It is essential for the optimal function of numerous enzymes that are involved in mitochondrial energy metabolism (Wikipedia). Cardiolipin biosynthesis occurs mainly in the mitochondria, but there also exists an alternative synthesis route for CDP-diacylglycerol that takes place in the endoplasmic reticulum. This second route may supplement this pathway. All membrane-localized enzymes are coloured dark green in the image. First, dihydroxyacetone phosphate (or glycerone phosphate) from glycolysis is used by the cytosolic enzyme glycerol-3-phosphate dehydrogenase [NAD(+)] to synthesize sn-glycerol 3-phosphate. Second, the mitochondrial outer membrane enzyme glycerol-3-phosphate acyltransferase esterifies an acyl-group to the sn-1 position of sn-glycerol 3-phosphate to form 1-acyl-sn-glycerol 3-phosphate (lysophosphatidic acid or LPA). Third, the enzyme 1-acyl-sn-glycerol-3-phosphate acyltransferase converts LPA into phosphatidic acid (PA or 1,2-diacyl-sn-glycerol 3-phosphate) by esterifying an acyl-group to the sn-2 position of the glycerol backbone. PA is then transferred to the inner mitochondrial membrane to continue cardiolipin synthesis. Fourth, magnesium-dependent phosphatidate cytidylyltransferase catalyzes the conversion of PA into CDP-diacylglycerol. Fifth, CDP-diacylglycerol--glycerol-3-phosphate 3-phosphatidyltransferase synthesizes phosphatidylglycerophosphate (PGP). Sixth, phosphatidylglycerophosphatase and protein-tyrosine phosphatase dephosphorylates PGP to form phosphatidylglycerol (PG). Last, cardiolipin synthase catalyzes the synthesis of cardiolipin by transferring a phosphatidyl group from a second CDP-diacylglycerol to PG. It requires a divalent metal cation cofactor.

Proteins:
Glycerol-3-phosphate dehydrogenase [NAD(+)], cytoplasmic (GPD1, P21695); 1-Acyl-sn-glycerol-3-phosphate acyltransferase epsilon (AGPAT5, Q9NUQ2); Phosphatidate cytidylyltransferase 2 (CDS2, O95674); CDP-diacylglycerol--glycerol-3-phosphate 3-phosphatidyltransferase, mitochondrial (PGS1, Q32NB8); Phosphatidylglycerophosphatase and protein-tyrosine phosphatase 1 (PTPMT1, Q8WUK0); Cardiolipin synthase (CRLS1, Q9UJA2); Glycerol-3-phosphate acyltransferase

Genes in the diagram:
GPAM

Metabolites:
Coenzyme A; Cytidine monophosphate; Cytidine triphosphate; Decanoyl-CoA; Dihydroxyacetone phosphate; Glycerol 3-phosphate; Hydrogen Ion; LysoPA(8:0/0:0); NAD; NADH; Octanoyl-CoA; PA(8:0/10:0); PG(16:0/16:0); Phosphate; Pyrophosphate; Water

Reactions among these elements:
1. Dihydroxyacetone phosphate + NADH => Glycerol 3-phosphate + NAD; enzyme: Glycerol-3-phosphate dehydrogenase [NAD(+)], cytoplasmic (GPD1)
2. Octanoyl-CoA + Glycerol 3-phosphate => Coenzyme A + LysoPA(8:0/0:0); enzyme: Glycerol-3-phosphate acyltransferase (GPAM)

References:
PMID 16678169, PMID 21173190, PMID 22409430, PMID 16460752, PMID 24549054, PMID 7772607, PMID 14702039, PMID 17974005